One subsystem of rk_A_aegypti (natJimenez/eukaryo_methods), a genome-scale metabolic model of an organism or community that the file does not name: 18 reactions and 216 genes.
The model file names no subsystems; reactions are grouped by the subsystem or pathway that their identifiers have in BiGG, VMH, KEGG or MetaCyc, so a group may be only a fragment of its pathway.

- H2O + NADP+ + N6-(L-1,3-Dicarboxypropyl)-L-lysine ⇌ NADPH + 2-Oxoglutarate + L-Lysine + H+ in the system. N6-(L-1,3-Dicarboxypropyl)-L-lysine:NADP+ oxidoreductase (L-lysine-forming) (EC 1.5.1.8), encoded by XP_001649464.1. Included by getKEGGModelForOrganism (using HMMs)
- Oxygen + 2-Oxoglutarate + 4-Trimethylammoniobutanoate ⇌ CO2 + Succinate + Carnitine in the system. 4-Trimethylammoniobutanoate,2-oxoglutarate:oxygen oxidoreductase (3-hydroxylating) (EC 1.14.11.1), encoded by XP_001653834.1. Included by getKEGGModelForOrganism (using HMMs)
- Oxygen + 2-Oxoglutarate + Protein lysine ⇌ CO2 + Succinate + Procollagen 5-hydroxy-L-lysine in the system. [procollagen]-L-lysine,2-oxoglutarate:oxygen oxidoreductase (5-hydroxylating) (EC 1.14.11.4), encoded by XP_021706328.1. Included by getKEGGModelForOrganism (using HMMs)
- Oxygen + 2-Oxoglutarate + N6,N6,N6-Trimethyl-L-lysine ⇌ CO2 + Succinate + (3S)-3-Hydroxy-N6,N6,N6-trimethyl-L-lysine in the system. N6,N6,N6-Trimethyl-L-lysine,2-oxoglutarate:oxygen oxidoreductase (3-hydroxylating) (EC 1.14.11.8), encoded by XP_001660308.1. Included by getKEGGModelForOrganism (using HMMs)
- UDP-alpha-D-galactose + Procollagen 5-hydroxy-L-lysine ⇌ UDP + 5-(D-Galactosyloxy)-L-lysine-procollagen in the system. UDP-alpha-D-galactose:procollagen-5-hydroxy-L-lysine D-galactosyltransferase (EC 2.4.1.50), encoded by XP_021706328.1 or XP_001656834.1. Included by getKEGGModelForOrganism (using HMMs)
- 2-Oxoadipate + Enzyme N6-(lipoyl)lysine ⇌ CO2 + [Dihydrolipoyllysine-residue succinyltransferase] S-glutaryldihydrolipoyllysine in the system. 2-Oxoadipate:lipoamde 2-oxidoreductase(decarboxylating and acceptor-succinylating) (EC 1.2.4.2), encoded by XP_001652168.1 or XP_021697109.1 or XP_021697107.1 or XP_021697108.1 or XP_021697106.1 or XP_021697103.1 or XP_021697105.1 or XP_021697104.1 or XP_001650884.2 or XP_021696253.1. Included by getKEGGModelForOrganism (using HMMs)
- Glutaryl-CoA + Enzyme N6-(dihydrolipoyl)lysine ⇌ CoA + [Dihydrolipoyllysine-residue succinyltransferase] S-glutaryldihydrolipoyllysine in the system. Glutaryl-CoA:dihydrolipoamide S-succinyltransferase (EC 2.3.1.61), encoded by XP_001655940.2 or XP_011493660.2. Included by getKEGGModelForOrganism (using HMMs)
- H2O + NAD+ + N6-(L-1,3-Dicarboxypropyl)-L-lysine ⇌ NADH + L-Glutamate + H+ + L-2-Aminoadipate 6-semialdehyde in the system. N6-(L-1,3-Dicarboxypropyl)-L-lysine:NAD+ oxidoreductase; (EC 1.5.1.9), encoded by XP_001649464.1. Included by getKEGGModelForOrganism (using HMMs)
- H2O + NAD+ + L-2-Aminoadipate 6-semialdehyde ⇌ NADH + H+ + L-2-Aminoadipate in the system. L-2-aminoadipate-6-semialdehyde:NAD+ 6-oxidoreductase (EC 1.2.1.31), encoded by XP_001655664.1 or XP_021712728.1 or XP_021706268.1 or XP_021706274.1. Included by getKEGGModelForOrganism (using HMMs)
- H2O + NADP+ + L-2-Aminoadipate 6-semialdehyde ⇌ NADPH + H+ + L-2-Aminoadipate in the system. L-2-aminoadipate-6-semialdehyde:NADP+ 6-oxidoreductase (EC 1.2.1.31), encoded by XP_001655664.1 or XP_021712728.1 or XP_021706268.1 or XP_021706274.1. Included by getKEGGModelForOrganism (using HMMs)
- H2O + 5-Phosphooxy-L-lysine ⇌ Orthophosphate + Ammonia + L-2-Aminoadipate 6-semialdehyde in the system. (5R)-5-phosphooxy-L-lysine phosphate-lyase (deaminating; (S)-2-amino-6-oxohexanoate-forming) (EC 4.2.3.134), encoded by XP_001656046.1. Included by getKEGGModelForOrganism (using HMMs)
- H2O + NAD+ + 5-Oxopentanoate ⇌ NADH + H+ + Glutarate in the system. glutarate-semialdehyde:NAD+ oxidoreductase (EC 1.2.1.20), encoded by XP_001649617.2. Included by getKEGGModelForOrganism (using HMMs)
- Glutaryl-CoA + Electron-transferring flavoprotein ⇌ CO2 + Crotonoyl-CoA + Reduced electron-transferring flavoprotein in the system. glutaryl-CoA:electron-transfer flavoprotein 2,3-oxidoreductase (decarboxylating) (EC 1.3.8.6), encoded by XP_001649622.2. Included by getKEGGModelForOrganism (using HMMs)
- H2O + NAD+ + 4-Trimethylammoniobutanal ⇌ NADH + H+ + 4-Trimethylammoniobutanoate in the system. 4-Trimethylammoniobutanal:NAD+ 1-oxidoreductase; (EC 1.2.1.3, 1.2.1.47), encoded by XP_001655664.1 or XP_021712728.1 or XP_021706268.1 or XP_021706274.1. Included by getKEGGModelForOrganism (using HMMs)
- GTP + L-Hydroxylysine ⇌ GDP + 5-Phosphooxy-L-lysine in the system. GTP:5-hydroxy-L-lysine O-phosphotransferase (EC 2.7.1.81), encoded by XP_001647991.1. Included by getKEGGModelForOrganism (using HMMs)
- S-Adenosyl-L-methionine + Protein lysine ⇌ S-Adenosyl-L-homocysteine + Protein N6-methyl-L-lysine in the system. MNXR148430 (EC 2.1.1.59, 2.1.1.60, 2.1.1.354, 2.1.1.355), encoded by XP_021693544.1 or XP_021695052.1 or XP_021695053.1 or XP_021695054.1 or XP_021695061.1 or XP_021695056.1 or XP_021695055.1 or XP_021695057.1 or XP_021695049.1 or XP_021712113.1 or XP_021712114.1 or XP_021693562.1 or XP_001656741.1 or XP_021708496.1 or XP_021698902.1 or XP_021701969.1 or XP_021701968.1 or XP_021701967.1 or XP_021701966.1 or XP_021701963.1 or XP_021701965.1 or XP_021701964.1 or XP_021701897.1 or XP_021701895.1 or XP_021701894.1 or XP_021701893.1 or XP_021709686.1 or XP_021709685.1 or XP_011493491.2 or XP_021703560.1 or XP_021703562.1 or XP_021703561.1 or XP_021703563.1 or XP_021703564.1 or XP_021702340.1 or XP_021702344.1 or XP_021702316.1 or XP_021702309.1 or XP_021702310.1 or XP_021702311.1 or XP_021702312.1 or XP_021702313.1 or XP_021702314.1 or XP_021702315.1 or XP_021702317.1 or XP_021702345.1 or XP_021702323.1 or XP_021702357.1 or XP_021702327.1 or XP_021702325.1 or XP_021702319.1 or XP_021702318.1 or XP_021702322.1 or XP_021702329.1 or XP_021702330.1 or XP_021702321.1 or XP_021702324.1 or XP_021702326.1 or XP_021702331.1 or XP_021702336.1 or XP_021702334.1 or XP_021702320.1 or XP_021702332.1 or XP_021702333.1 or XP_021702338.1 or XP_021702335.1 or XP_021702337.1 or XP_021702341.1 or XP_021702342.1 or XP_021702343.1 or XP_021702346.1 or XP_021702348.1 or XP_021702347.1 or XP_021703559.1 or XP_021702351.1 or XP_021702352.1 or XP_021702349.1 or XP_021702350.1 or XP_021702353.1 or XP_021702354.1 or XP_021698158.1 or XP_021698153.1 or XP_021698149.1 or XP_021702356.1 or XP_021702355.1 or XP_021698150.1 or XP_021702359.1 or XP_021703915.1 or XP_021698152.1 or XP_021702358.1 or XP_021702360.1 or XP_021698151.1 or XP_021698154.1 or XP_021698155.1 or XP_021698156.1 or XP_021704440.1 or XP_021704560.1 or XP_021704441.1 or XP_021698159.1 or XP_021710987.1 or XP_021709503.1 or XP_001661929.2 or XP_021695638.1 or XP_021707419.1 or XP_021707226.1 or XP_021707227.1 or XP_021709318.1 or XP_021709323.1 or XP_021709317.1 or XP_021709324.1 or XP_021709321.1 or XP_021709316.1 or XP_021709315.1 or XP_021709320.1 or XP_021709322.1 or XP_021709319.1 or XP_001654536.2 or XP_021693443.1 or XP_021706896.1 or XP_021704600.1 or XP_021704601.1 or XP_021708258.1 or XP_021708257.1 or XP_021708256.1 or XP_021708252.1 or XP_021708253.1 or XP_021708255.1 or XP_021710256.1 or XP_021711641.1 or XP_021711642.1 or XP_021711643.1 or XP_021711644.1 or XP_021709631.1 or XP_021694136.1 or XP_021694133.1 or XP_021694134.1 or XP_021694139.1 or XP_021694138.1 or XP_021694137.1 or XP_021694135.1 or XP_001657162.2 or XP_021707845.1 or XP_021707837.1 or XP_021707838.1 or XP_021707839.1 or XP_021707840.1 or XP_021707841.1 or XP_021707842.1 or XP_021707843.1 or XP_021707844.1 or XP_021707846.1 or XP_021707847.1 or XP_001658906.1 or XP_021708975.1 or XP_021708976.1 or XP_021708977.1 or XP_021708978.1 or XP_001663394.2 or XP_021710504.1 or XP_001659282.2 or XP_021702713.1 or XP_021702714.1 or XP_021702715.1 or XP_021702716.1 or XP_021703921.1 or XP_021693914.1 or XP_021698160.1 or XP_021703922.1 or XP_021703923.1 or XP_021710307.1 or XP_021708028.1 or XP_021708859.1 or XP_021693080.1 or XP_021693081.1 or XP_001651125.2 or XP_021711337.1 or XP_021700992.1 or XP_021700993.1 or XP_021704561.1 or XP_021711331.1 or XP_021711332.1 or XP_021711334.1 or XP_021711333.1 or XP_001656212.2 or XP_021711335.1 or XP_021703666.1. Included by getKEGGModelForOrganism (using HMMs)
- S-Adenosyl-L-methionine + Protein N6-methyl-L-lysine ⇌ S-Adenosyl-L-homocysteine + Protein N6,N6-dimethyl-L-lysine in the system. S-adenosyl-L-methionine:cytochrome-c-L-lysine N6-methyltransferase (EC 2.1.1.59, 2.1.1.60, 2.1.1.354, 2.1.1.355), encoded by XP_021693544.1 or XP_021695052.1 or XP_021695053.1 or XP_021695054.1 or XP_021695061.1 or XP_021695056.1 or XP_021695055.1 or XP_021695057.1 or XP_021695049.1 or XP_021712113.1 or XP_021712114.1 or XP_021693562.1 or XP_001656741.1 or XP_021708496.1 or XP_021698902.1 or XP_021701969.1 or XP_021701968.1 or XP_021701967.1 or XP_021701966.1 or XP_021701963.1 or XP_021701965.1 or XP_021701964.1 or XP_021701897.1 or XP_021701895.1 or XP_021701894.1 or XP_021701893.1 or XP_021709686.1 or XP_021709685.1 or XP_021702340.1 or XP_021702344.1 or XP_021702316.1 or XP_021702309.1 or XP_021702310.1 or XP_021702311.1 or XP_021702312.1 or XP_021702313.1 or XP_021702314.1 or XP_021702315.1 or XP_021702317.1 or XP_021702345.1 or XP_021702323.1 or XP_021702357.1 or XP_021702327.1 or XP_021702325.1 or XP_021702319.1 or XP_021702318.1 or XP_021702322.1 or XP_021702329.1 or XP_021702330.1 or XP_021702321.1 or XP_021702324.1 or XP_021702326.1 or XP_021702331.1 or XP_021702336.1 or XP_021702334.1 or XP_021702320.1 or XP_021702332.1 or XP_021702333.1 or XP_021702338.1 or XP_021702335.1 or XP_021702337.1 or XP_021702341.1 or XP_021702342.1 or XP_021702343.1 or XP_021702346.1 or XP_021702348.1 or XP_021702347.1 or XP_021702351.1 or XP_021702352.1 or XP_021702349.1 or XP_021702350.1 or XP_021702353.1 or XP_021702354.1 or XP_021698158.1 or XP_021698153.1 or XP_021698149.1 or XP_021702356.1 or XP_021702355.1 or XP_021698150.1 or XP_021702359.1 or XP_021703915.1 or XP_021698152.1 or XP_021702358.1 or XP_021702360.1 or XP_021698151.1 or XP_021698154.1 or XP_021698155.1 or XP_021698156.1 or XP_021704440.1 or XP_021704560.1 or XP_021704441.1 or XP_021698159.1 or XP_021710987.1 or XP_021709503.1 or XP_001661929.2 or XP_021695638.1 or XP_021707419.1 or XP_021707226.1 or XP_021707227.1 or XP_021709318.1 or XP_021709323.1 or XP_021709317.1 or XP_021709324.1 or XP_021709321.1 or XP_021709316.1 or XP_021709315.1 or XP_021709320.1 or XP_021709322.1 or XP_021709319.1 or XP_001654536.2 or XP_021693443.1 or XP_021706896.1 or XP_021704600.1 or XP_021704601.1 or XP_021708258.1 or XP_021708257.1 or XP_021708256.1 or XP_021708252.1 or XP_021708253.1 or XP_021708255.1 or XP_021710256.1 or XP_021711641.1 or XP_021711642.1 or XP_021711643.1 or XP_021711644.1 or XP_021709631.1 or XP_021694136.1 or XP_021694133.1 or XP_021694134.1 or XP_021694139.1 or XP_021694138.1 or XP_021694137.1 or XP_021694135.1 or XP_001657162.2 or XP_021707845.1 or XP_021707837.1 or XP_021707838.1 or XP_021707839.1 or XP_021707840.1 or XP_021707841.1 or XP_021707842.1 or XP_021707843.1 or XP_021707844.1 or XP_021707846.1 or XP_021707847.1 or XP_021703073.1 or XP_021705001.1 or XP_021705059.1 or XP_021705114.1 or XP_001663394.2 or XP_021710504.1 or XP_001659282.2 or XP_021702713.1 or XP_021702714.1 or XP_021702715.1 or XP_021702716.1 or XP_021703921.1 or XP_021693914.1 or XP_021698160.1 or XP_021703922.1 or XP_021703923.1 or XP_021710307.1 or XP_021708028.1 or XP_021708859.1 or XP_021693080.1 or XP_021693081.1 or XP_001651125.2 or XP_021711337.1 or XP_021700992.1 or XP_021700993.1 or XP_021704561.1 or XP_021711331.1 or XP_021711332.1 or XP_021711334.1 or XP_021711333.1 or XP_001656212.2 or XP_021711335.1 or XP_021703666.1. Included by getKEGGModelForOrganism (using HMMs)
- S-Adenosyl-L-methionine + Protein N6,N6-dimethyl-L-lysine ⇌ S-Adenosyl-L-homocysteine + Protein N6,N6,N6-trimethyl-L-lysine in the system. S-adenosyl-L-methionine:cytochrome-c-L-lysine N6-methyltransferase (EC 2.1.1.59, 2.1.1.60, 2.1.1.354, 2.1.1.355), encoded by XP_021693544.1 or XP_021695052.1 or XP_021695053.1 or XP_021695054.1 or XP_021695061.1 or XP_021695056.1 or XP_021695055.1 or XP_021695057.1 or XP_021695049.1 or XP_021712113.1 or XP_021712114.1 or XP_021693562.1 or XP_001656741.1 or XP_021708496.1 or XP_021698902.1 or XP_021701969.1 or XP_021701968.1 or XP_021701967.1 or XP_021701966.1 or XP_021701963.1 or XP_021701965.1 or XP_021701964.1 or XP_021701897.1 or XP_021701895.1 or XP_021701894.1 or XP_021701893.1 or XP_021709686.1 or XP_021709685.1 or XP_021702340.1 or XP_021702344.1 or XP_021702316.1 or XP_021702309.1 or XP_021702310.1 or XP_021702311.1 or XP_021702312.1 or XP_021702313.1 or XP_021702314.1 or XP_021702315.1 or XP_021702317.1 or XP_021702345.1 or XP_021702323.1 or XP_021702357.1 or XP_021702327.1 or XP_021702325.1 or XP_021702319.1 or XP_021702318.1 or XP_021702322.1 or XP_021702329.1 or XP_021702330.1 or XP_021702321.1 or XP_021702324.1 or XP_021702326.1 or XP_021702331.1 or XP_021702336.1 or XP_021702334.1 or XP_021702320.1 or XP_021702332.1 or XP_021702333.1 or XP_021702338.1 or XP_021702335.1 or XP_021702337.1 or XP_021702341.1 or XP_021702342.1 or XP_021702343.1 or XP_021702346.1 or XP_021702348.1 or XP_021702347.1 or XP_021702351.1 or XP_021702352.1 or XP_021702349.1 or XP_021702350.1 or XP_021702353.1 or XP_021702354.1 or XP_021698158.1 or XP_021698153.1 or XP_021698149.1 or XP_021702356.1 or XP_021702355.1 or XP_021698150.1 or XP_021702359.1 or XP_021703915.1 or XP_021698152.1 or XP_021702358.1 or XP_021702360.1 or XP_021698151.1 or XP_021698154.1 or XP_021698155.1 or XP_021698156.1 or XP_021704440.1 or XP_021704560.1 or XP_021704441.1 or XP_021698159.1 or XP_021710987.1 or XP_021709503.1 or XP_001661929.2 or XP_021695638.1 or XP_021707419.1 or XP_021707226.1 or XP_021707227.1 or XP_021709318.1 or XP_021709323.1 or XP_021709317.1 or XP_021709324.1 or XP_021709321.1 or XP_021709316.1 or XP_021709315.1 or XP_021709320.1 or XP_021709322.1 or XP_021709319.1 or XP_001654536.2 or XP_021693443.1 or XP_021706896.1 or XP_021704600.1 or XP_021704601.1 or XP_021708258.1 or XP_021708257.1 or XP_021708256.1 or XP_021708252.1 or XP_021708253.1 or XP_021708255.1 or XP_021710256.1 or XP_021711641.1 or XP_021711642.1 or XP_021711643.1 or XP_021711644.1 or XP_021709631.1 or XP_021695283.1 or XP_021694136.1 or XP_021694133.1 or XP_021694134.1 or XP_021694139.1 or XP_021694138.1 or XP_021694137.1 or XP_021694135.1 or XP_001657162.2 or XP_021707845.1 or XP_021707837.1 or XP_021707838.1 or XP_021707839.1 or XP_021707840.1 or XP_021707841.1 or XP_021707842.1 or XP_021707843.1 or XP_021707844.1 or XP_021707846.1 or XP_021707847.1 or XP_001663394.2 or XP_021710504.1 or XP_001659282.2 or XP_021702713.1 or XP_021702714.1 or XP_021702715.1 or XP_021702716.1 or XP_021703921.1 or XP_021693914.1 or XP_021698160.1 or XP_021703922.1 or XP_021703923.1 or XP_021710307.1 or XP_021708028.1 or XP_021708859.1 or XP_021693080.1 or XP_021693081.1 or XP_001651125.2 or XP_021711337.1 or XP_021700992.1 or XP_021700993.1 or XP_021704561.1 or XP_021711331.1 or XP_021711332.1 or XP_021711334.1 or XP_021711333.1 or XP_001656212.2 or XP_021711335.1 or XP_021703666.1. Included by getKEGGModelForOrganism (using HMMs)

Genes: XP_001649464.1, XP_001652168.1, XP_021697109.1, XP_021697107.1, XP_021697108.1, XP_021697106.1, XP_021697103.1, XP_021697105.1, XP_021697104.1, XP_001650884.2, XP_021696253.1, XP_001653834.1, XP_001649617.2, XP_001649622.2, XP_001655940.2, XP_011493660.2, XP_001655664.1, XP_021712728.1, XP_021706268.1, XP_021706274.1, XP_021706328.1, XP_001647991.1, XP_001656834.1, XP_001660308.1, XP_021693544.1, XP_021695052.1, XP_021695053.1, XP_021695054.1, XP_021695061.1, XP_021695056.1, XP_021695055.1, XP_021695057.1, XP_021695049.1, XP_021712113.1, XP_021712114.1, XP_021693562.1, XP_001656741.1, XP_021708496.1, XP_021698902.1, XP_021701969.1, XP_021701968.1, XP_021701967.1, XP_021701966.1, XP_021701963.1, XP_021701965.1, XP_021701964.1, XP_021701897.1, XP_021701895.1, XP_021701894.1, XP_021701893.1, XP_021709686.1, XP_021709685.1, XP_011493491.2, XP_021703560.1, XP_021703562.1, XP_021703561.1, XP_021703563.1, XP_021703564.1, XP_021702340.1, XP_021702344.1, XP_021702316.1, XP_021702309.1, XP_021702310.1, XP_021702311.1, XP_021702312.1, XP_021702313.1, XP_021702314.1, XP_021702315.1, XP_021702317.1, XP_021702345.1, XP_021702323.1, XP_021702357.1, XP_021702327.1, XP_021702325.1, XP_021702319.1, XP_021702318.1, XP_021702322.1, XP_021702329.1, XP_021702330.1, XP_021702321.1, XP_021702324.1, XP_021702326.1, XP_021702331.1, XP_021702336.1, XP_021702334.1, XP_021702320.1, XP_021702332.1, XP_021702333.1, XP_021702338.1, XP_021702335.1, XP_021702337.1, XP_021702341.1, XP_021702342.1, XP_021702343.1, XP_021702346.1, XP_021702348.1, XP_021702347.1, XP_021703559.1, XP_021702351.1, XP_021702352.1, XP_021702349.1, XP_021702350.1, XP_021702353.1, XP_021702354.1, XP_021698158.1, XP_021698153.1, XP_021698149.1, XP_021702356.1, XP_021702355.1, XP_021698150.1, XP_021702359.1, XP_021703915.1, XP_021698152.1, XP_021702358.1, XP_021702360.1, XP_021698151.1, XP_021698154.1, XP_021698155.1, XP_021698156.1, XP_021704440.1, XP_021704560.1, XP_021704441.1, XP_021698159.1, XP_021710987.1, XP_021709503.1, XP_001661929.2, XP_021695638.1, XP_021707419.1, XP_021707226.1, XP_021707227.1, XP_021709318.1, XP_021709323.1, XP_021709317.1, XP_021709324.1, XP_021709321.1, XP_021709316.1, XP_021709315.1, XP_021709320.1, XP_021709322.1, XP_021709319.1, XP_001654536.2, XP_021693443.1, XP_021706896.1, XP_021704600.1, XP_021704601.1, XP_021708258.1, XP_021708257.1, XP_021708256.1, XP_021708252.1, XP_021708253.1, XP_021708255.1, XP_021710256.1, XP_021711641.1, XP_021711642.1, XP_021711643.1, XP_021711644.1, XP_021709631.1, XP_021694136.1, XP_021694133.1, XP_021694134.1, XP_021694139.1, XP_021694138.1, XP_021694137.1, XP_021694135.1, XP_001657162.2, XP_021707845.1, XP_021707837.1, XP_021707838.1, XP_021707839.1, XP_021707840.1, XP_021707841.1, XP_021707842.1, XP_021707843.1, XP_021707844.1, XP_021707846.1, XP_021707847.1, XP_001658906.1, XP_021708975.1, XP_021708976.1, XP_021708977.1, XP_021708978.1, XP_001663394.2, XP_021710504.1, XP_001659282.2, XP_021702713.1, XP_021702714.1, XP_021702715.1, XP_021702716.1, XP_021703921.1, XP_021693914.1, XP_021698160.1, XP_021703922.1, XP_021703923.1, XP_021710307.1, XP_021708028.1, XP_021708859.1, XP_021693080.1, XP_021693081.1, XP_001651125.2, XP_021711337.1, XP_021700992.1, XP_021700993.1, XP_021704561.1, XP_021711331.1, XP_021711332.1, XP_021711334.1, XP_021711333.1, XP_001656212.2, XP_021711335.1, XP_021703666.1, XP_021703073.1, XP_021705001.1, XP_021705059.1, XP_021705114.1, XP_021695283.1, XP_001656046.1

Subsystem: Lysine degradation